iVnat (biosustain/iVnat): Sulfur metabolism
Organism: an organism or community that the file does not name
3 reactions and 6 genes.
The model file names no subsystems; reactions are grouped by the subsystem or pathway that their identifiers have in BiGG, VMH, KEGG or MetaCyc, so a group may be only a fragment of its pathway.

1. thiosulfate:cyanide sulfurtranserase (rxn01416_c0), EC 2.8.1.1
   HCN + H2S2O3 <-> Sulfite + H plus + Thiocyanate  (cytosol_0)
   Genes: PN96_RS14210 or PN96_RS14210_CDS_1

2. hydrogen-sulfide:NADP+ oxidoreductase (rxn00623_c0), EC 1.8.1.2, 1.8.2.2
   3 H2O + 3 NADP + H2S <-> Sulfite + 3 H plus + 3 NADPH  (cytosol_0)
   Genes: PN96_RS15170 and (PN96_RS21970 or PN96_RS15165)

3. adenosine 3 5 bisphosphate sulfite oxidized thioredoxin oxidoreductase 3 phosphoadenosine 5 phosphosulfate forming (rxn05239_c0), EC 1.8.4.8
   3_phosphoadenylylsulfate + trdrd -> Sulfite + trdox + H plus + Adenosine 3 5 bisphosphate  (cytosol_0)
   Genes: unknown gene and PN96_RS15175

Genes: PN96_RS14210, PN96_RS14210_CDS_1, PN96_RS15175, PN96_RS15170, PN96_RS21970, PN96_RS15165